Transport, Inner Membrane in an organism or community that the file does not name
Subsystem of Methylacidiphylum fumariolicum Pic - GEMv1.0.2 (asaldivar93/teaching_m_models), a genome-scale metabolic model of an organism or community that the file does not name. It holds 19 reactions and 5 genes.
The model file names no subsystems; reactions are grouped by the subsystem or pathway that their identifiers have in BiGG, VMH, KEGG or MetaCyc, so a group may be only a fragment of its pathway.

reaction | equation | compartment | EC | gene rule | PMID
ALAALAabcpp: D-alanyl-D-alanine (DalaDala) transport via ABC system (periplasm) | D-alanyl-D-alanine [periplasm] + ATP [cytosol] + H2O [cytosol] <=> ADP [cytosol] + D-alanyl-D-alanine [cytosol] + 2 H+ [cytosol] + phosphate [cytosol] | several | 7.4.2.9 | KZZ20_RS07220 | -
FE2Gabcpp: Iron (II) transport via ABC system (GTP) (periplasm) | Fe2+ [periplasm] + GTP [cytosol] + H2O [cytosol] => Fe2+ [cytosol] + GDP [cytosol] + H+ [cytosol] + phosphate [cytosol] | several | - | KZZ20_RS07335 | -
FACOAL40It2pp: Fatty-acid--CoA ligase (isobutanoate transport via vectoral Co-A coupling) | ATP + CoA + isobutanoate <=> AMP + isobutanoyl-CoA + diphosphate | cytosol | 6.2.1.1 | acs | -
H2tpp: Hydrogen transport diffusion (periplasm) | H2 [periplasm] <=> H2 [cytosol] | several | - | - | -
CO2tpp: CO2 transporter via diffusion (periplasm) | CO2 [periplasm] <=> CO2 [cytosol] | several | - | - | -
N2trpp: Nitrogen exchange, diffusion (periplasm) | N2 [periplasm] <=> N2 [cytosol] | several | - | - | -
H2Otpp: H2O transport via diffusion (periplasm) | H2O [periplasm] <=> H2O [cytosol] | several | - | - | -
CBL1abcpp: Cob(1)alamin transport via ABC system (periplasm) | ATP [cytosol] + H2O [cytosol] + cobalamin [periplasm] => ADP [cytosol] + cobalamin [cytosol] + H+ [cytosol] + phosphate [cytosol] | several | 3.6.3.33 | KZZ20_RS04870 | -
FALDtpp: Formaldehyde transport via diffusion (periplasm) | formaldehyde [periplasm] <=> formaldehyde [cytosol] | several | - | - | -
HG2tppi: Mercury  Hg2  transport via diffusion  periplasm to cytoplasm | Hg2+ [periplasm] => Hg2+ [cytosol] | several | - | KZZ20_RS04780 | -
CA2abcpp: Calcium transport via ABC system (periplasm) | ATP [cytosol] + H2O [cytosol] + Calcium [periplasm] => ADP [cytosol] + Calcium [cytosol] + H+ [cytosol] + phosphate [cytosol] | several | 3.6.3.8 | - | -
FORtppi: Formate transport via diffusion (cytoplasm to periplasm) | formate [periplasm] <=> formate [cytosol] + H+ [cytosol] | several | - | - | -
SUCCt1pp: Succinate transport via diffusion in (periplasm) | succinate [periplasm] <=> succinate [cytosol] + 2 H+ [cytosol] | several | - | - | -
AKGt2rpp: 2-oxoglutarate reversible transport via symport (periplasm) | 2-oxoglutarate [periplasm] + H+ [periplasm] <=> 2-oxoglutarate [cytosol] + 3 H+ [cytosol] | several | - | - | -
ACt2rpp: Acetate reversible transport via proton symport (periplasm) | acetate [periplasm] + H+ [periplasm] <=> acetate [cytosol] + 2 H+ [cytosol] | several | - | - | -
PYRt2rpp: Pyruvate reversible transport via proton symport (periplasm) | H+ [periplasm] + pyruvate [periplasm] <=> 2 H+ [cytosol] + pyruvate [cytosol] | several | - | - | -
L_LACt2rpp: L-lactate reversible transport via proton symport (periplasm) | H+ [periplasm] + (S)-lactate [periplasm] <=> 2 H+ [cytosol] + (S)-lactate [cytosol] | several | - | - | -
ETOHtrpp: Ethanol reversible transport via diffusion (periplasm) | ethanol [periplasm] <=> ethanol [cytosol] | several | - | - | -
CYNTt2pp: Cyanate transport via proton symport (periplasm) | cyanate [periplasm] + H+ [periplasm] => cyanate [cytosol] + H+ [cytosol] | several | - | - | -